A KEGG organism pathway
Organism: Mycoplasmoides genitalium M6320 (Prokaryotes > Bacteria > Mycoplasmatota > Mycoplasmoides)
The steps and any description are KEGG's general ones. This genome's genes are matched to them by orthology.

Reactions:
* Phosphatidate => CDP-diacylglycerol. CTP + Phosphatidate <=> Diphosphate + CDP-diacylglycerol (R01799, EC 2.7.7.41). Catalysed by phosphatidate cytidylyltransferase: CM1_02610.
* sn-Glycero-3-phosphocholine => sn-Glycerol 3-phosphate + Choline. sn-Glycero-3-phosphocholine + H2O <=> Choline + sn-Glycerol 3-phosphate (R01030, EC 3.1.4.46). Catalysed by glycerophosphoryl diester phosphodiesterase: CM1_01775, CM1_02350.
* 1-Acyl-sn-glycerol 3-phosphate => Phosphatidate. Phosphatidate + CoA <=> 1-Acyl-sn-glycerol 3-phosphate + Acyl-CoA (R02241, EC 2.3.1.51). Catalysed by 1-acyl-sn-glycerol-3-phosphate acyltransferase: CM1_01265.
* sn-Glycerol 3-phosphate <=> Glycerone phosphate. sn-Glycerol 3-phosphate + Oxygen <=> Glycerone phosphate + Hydrogen peroxide (R00846, EC 1.1.3.21). Catalysed by glycerol-3-phosphate oxidase: CM1_00190.
* sn-Glycerol 3-phosphate => 1-Acyl-sn-glycerol 3-phosphate. Acyl phosphate + sn-Glycerol 3-phosphate <=> 1-Acyl-sn-glycerol 3-phosphate + Orthophosphate (R12241, EC 2.3.1.275). Catalysed by acyl phosphate:glycerol-3-phosphate acyltransferase: CM1_01465.
* sn-Glycero-3-phosphoethanolamine => Ethanolamine + sn-Glycerol 3-phosphate. sn-Glycero-3-phosphoethanolamine + H2O <=> Ethanolamine + sn-Glycerol 3-phosphate (R01470, EC 3.1.4.46). Catalysed by glycerophosphoryl diester phosphodiesterase: CM1_01775, CM1_02350.
* CDP-diacylglycerol => Phosphatidylglycerophosphate. CDP-diacylglycerol + sn-Glycerol 3-phosphate <=> CMP + Phosphatidylglycerophosphate (R01801, EC 2.7.8.5). Catalysed by CDP-diacylglycerol---glycerol-3-phosphate 3-phosphatidyltransferase: CM1_00655.

Name of this pathway: Glycerophospholipid metabolism - Mycoplasmoides genitalium M6320
KEGG pathway mgx00564
Class: Metabolism > Lipid metabolism
